TgondiiRH (maureencarey/paradigm): Fatty acid activation
Organism: an organism or community that the file does not name
6 reactions.
The model file names no subsystems; reactions are grouped by the subsystem or pathway that their identifiers have in BiGG, VMH, KEGG or MetaCyc, so a group may be only a fragment of its pathway.

1. Fatty acid  CoA ligase  hexadecenoate (FACOAL161)
   ATP + CoA + Hexadecenoate (n-C16:1) -> AMP + Hexadecenoyl-CoA (n-C16:1CoA) + Diphosphate  (cytosol)

2. Fatty acid  CoA ligase  octadecanoate (FACOAL180), EC 6.2.1.3
   ATP + CoA + Octadecanoate (n-C18:0) -> AMP + Diphosphate + Stearoyl-CoA (n-C18:0CoA)  (cytosol)

3. Fatty acid  CoA ligase  octadecenoate (FACOAL181)
   ATP + CoA + Octadecenoate (n-C18:1) -> AMP + Octadecenoyl-CoA (n-C18:1CoA) + Diphosphate  (cytosol)

4. Fatty acid  CoA ligase  hexadecanoate (FACOAL160), EC 6.2.1.3
   ATP + CoA + Hexadecanoate (n-C16:0) -> AMP + Palmitoyl-CoA (n-C16:0CoA) + Diphosphate  (cytosol)

5. Fatty-acid--CoA ligase (octanoate) (FACOAL80), EC 6.2.1.3
   ATP + CoA + Octanoate (n-C8:0) -> AMP + Octanoyl-CoA (n-C8:0CoA) + Diphosphate  (cytosol)

6. Beta oxidation  fatty acid (FAOXC161802m)
   4 CoA + 3 FAD + 4 H2O + Trans-Hexadec-2-enoyl-CoA + 4 NAD+ -> 4 Acetyl-CoA + 3 FADH2 + 4 H+ + 4 NADH + Octanoyl-CoA (n-C8:0CoA)  (mitochondrion)